Pentose phosphate pathway in Rikenella microfusus DSM 15922
Subsystem of EMBL GEMs Rikenella microfusus DSM 15922, a genome-scale metabolic model of Rikenella microfusus DSM 15922. It holds 9 reactions and 9 genes.
The model file names no subsystems; reactions are grouped by the subsystem or pathway that their identifiers have in BiGG, VMH, KEGG or MetaCyc, so a group may be only a fragment of its pathway.

1. 2-dehydro-3-deoxy-phosphogluconate aldolase (EDA), EC 4.1.2.55
   2-Dehydro-3-deoxy-D-gluconate 6-phosphate -> Glyceraldehyde 3-phosphate + Pyruvate  (cytosol)
   Genes: RIKMI_RS0111185 [WP_027291680_1]

2. Transaldolase (TALA), EC 2.2.1.2
   Glyceraldehyde 3-phosphate + Sedoheptulose 7-phosphate <-> D-Erythrose 4-phosphate + D-Fructose 6-phosphate  (cytosol)
   Genes: fsa [WP_027290743_1]

3. Sedoheptulose 1,7-bisphosphate D-glyceraldehyde-3-phosphate-lyase (FBA3), EC 4.1.2.13
   Sedoheptulose 1,7-bisphosphate <-> Dihydroxyacetone phosphate + D-Erythrose 4-phosphate  (cytosol)
   Genes: fbaA [WP_027290023_1]

4. Transketolase (TKT2), EC 2.2.1.1
   D-Erythrose 4-phosphate + D-Xylulose 5-phosphate <-> D-Fructose 6-phosphate + Glyceraldehyde 3-phosphate  (cytosol)
   Genes: RIKMI_RS0103150 [WP_027290389_1] and RIKMI_RS0103155 [WP_027290390_1]

5. Transketolase (TKT1), EC 2.2.1.1
   Alpha-D-Ribose 5-phosphate + D-Xylulose 5-phosphate <-> Glyceraldehyde 3-phosphate + Sedoheptulose 7-phosphate  (cytosol)
   Genes: RIKMI_RS0103150 [WP_027290389_1] and RIKMI_RS0103155 [WP_027290390_1]

6. Phosphofructokinase (s7p) (PFK_3), EC 2.7.1.11
   ATP + Sedoheptulose 7-phosphate -> ADP + H+ + Sedoheptulose 1,7-bisphosphate  (cytosol)
   Genes: RIKMI_RS0100945 [WP_027290109_1]

7. Glucose 6 phosphate isomerase (G6PI), EC 5.3.1.9
   D-Glucose 6-phosphate <-> Beta D glucose 6 phosphate  (cytosol)
   Genes: RIKMI_RS0102730 [WP_027290327_1]

8. Ribose-5-phosphate isomerase (RPI), EC 5.3.1.6
   Alpha-D-Ribose 5-phosphate <-> D-Ribulose 5-phosphate  (cytosol)
   Genes: rpiB [WP_027290677_1]

9. Ribulose 5-phosphate 3-epimerase (RPE), EC 5.1.3.1
   D-Ribulose 5-phosphate <-> D-Xylulose 5-phosphate  (cytosol)
   Genes: rpe [WP_027291493_1]

Genes: RIKMI_RS0111185, fbaA, RIKMI_RS0102730, RIKMI_RS0100945, rpe, rpiB, fsa, RIKMI_RS0103150, RIKMI_RS0103155